Histidine metabolism in Bradyrhizobium japonicum
Subsystem of Bradyrhizobium japonicum (jmcamza/biotech-strains-gems), a genome-scale metabolic model of Bradyrhizobium japonicum. It holds 15 reactions and 18 genes.
The model file names no subsystems; reactions are grouped by the subsystem or pathway that their identifiers have in BiGG, VMH, KEGG or MetaCyc, so a group may be only a fragment of its pathway.

1. Phosphoribosylpyrophosphate synthetase (PRPPS), EC 2.7.6.1
   ATP + Alpha-D-Ribose 5-phosphate <-> AMP + H+ + 5-Phospho-alpha-D-ribose 1-diphosphate  (cytosol)
   Genes: QIH94_RS05685

2. ATP phosphoribosyltransferase (ATPPRT), EC 2.4.2.17
   ATP + 5-Phospho-alpha-D-ribose 1-diphosphate -> Diphosphate + 1-(5-Phosphoribosyl)-ATP  (cytosol)
   Genes: WP_014491921.1

3. Phosphoribosyl-ATP pyrophosphatase (PRATPP), EC 3.6.1.31
   H2O + 1-(5-Phosphoribosyl)-ATP -> H+ + Diphosphate + 1-(5-Phosphoribosyl)-AMP  (cytosol)
   Genes: WP_014490813.1 or WP_014491541.1 or WP_014494350.1

4. Phosphoribosyl-AMP cyclohydrolase (PRAMPC), EC 3.5.4.19
   H2O + 1-(5-Phosphoribosyl)-AMP -> 1-(5-Phosphoribosyl)-5-[(5-phosphoribosylamino)methylideneamino]imidazole-4-carboxamide  (cytosol)
   Genes: WP_014490813.1 or WP_014491541.1 or WP_014494350.1

5. 1-(5-phosphoribosyl)-5-[(5-phosphoribosylamino)methylideneamino)imidazole-4-carboxamide isomerase (PRMICI), EC 5.3.1.16
   1-(5-Phosphoribosyl)-5-[(5-phosphoribosylamino)methylideneamino]imidazole-4-carboxamide <-> 5-[(5-phospho-1-deoxyribulos-1-ylamino)methylideneamino]-1-(5-phosphoribosyl)imidazole-4-carboxamide  (cytosol)
   Genes: hisA

6. Imidazole-glycerol-3-phosphate synthase (IG3PS), EC 4.1.3.-
   L-Glutamine + 5-[(5-phospho-1-deoxyribulos-1-ylamino)methylideneamino]-1-(5-phosphoribosyl)imidazole-4-carboxamide -> 5-Amino-1-(5-Phospho-D-ribosyl)imidazole-4-carboxamide + D-erythro-1-(Imidazol-4-yl)glycerol 3-phosphate + L-Glutamate + H+  (cytosol)
   Genes: WP_014490810.1 and WP_014490812.1

7. Imidazoleglycerol-phosphate dehydratase (IGPDH), EC 4.2.1.19
   D-erythro-1-(Imidazol-4-yl)glycerol 3-phosphate -> H2O + 3-(Imidazol-4-yl)-2-oxopropyl phosphate  (cytosol)
   Genes: WP_014490808.1

8. Histidinol-phosphate transaminase (HSTPT), EC 2.6.1.9
   L-Glutamate + 3-(Imidazol-4-yl)-2-oxopropyl phosphate -> 2-Oxoglutarate + L-Histidinol phosphate  (cytosol)
   Genes: WP_014491666.1

9. Histidinol-phosphatase (HISTP), EC 3.1.3.15
   H2O + L-Histidinol phosphate -> L-Histidinol + Phosphate  (cytosol)
   Genes: WP_014490808.1 or WP_014498151.1

10. Histidinol dehydrogenase (HISTD), EC 1.1.1.23
   H2O + L-Histidinol + 2 NAD+ -> 3 H+ + L-Histidine + 2 NADH  (cytosol)
   Genes: WP_014491497.1

11. Histidase r (HISDr), EC 4.3.1.3
   L-Histidine -> Ammonium + Urocanate  (cytosol)
   Genes: WP_014493581.1 or WP_014494032.1

12. Urocanase (URCN), EC 4.2.1.49
   H2O + Urocanate -> 4-Imidazolone-5-propanoate  (cytosol)
   Genes: WP_014493582.1

13. Imidazolonepropionase (IZPN), EC 3.5.2.7
   H2O + 4-Imidazolone-5-propanoate -> H+ + N-Formimidoyl-L-glutamate  (cytosol)
   Genes: WP_014493580.1

14. FORGLUIH, EC 3.5.3.13
   2 H+ + H2O + N-Formimidoyl-L-glutamate -> Ammonia + N-Formyl-L-glutamate  (cytosol)
   Genes: WP_014493579.1

15. N-Formyl-L-glutamate amidohydrolase (NFORGLUAH), EC 3.5.1.68
   H2O + N-Formyl-L-glutamate -> Formate + L-Glutamate + 2 H+  (cytosol)
   Genes: QIH94_RS04705